Sphingolipid metabolism in Enterococcus faecalis TX0411
Subsystem of AGORA2 Enterococcus faecalis TX0411, a genome-scale metabolic model of Enterococcus faecalis TX0411, version 2.01. It holds 6 reactions and 11 genes.

1. N-Acetyl-D-galactosaminyl-(N-acetylneuraminyl)-D-galactosyl-D-glucosylceramide Hydrolase
   N-Acetyl-D-galactosaminyl-1,4-beta-N-acetylneuraminyl-2,3-alpha-D- galactosyl-1,4-beta-D-glucosylceramide + Water <=> N-acetylneuraminate + GA2  (cytosol)
   Genes: HMPREF9509_RS11210 or HMPREF9509_RS14670 or HMPREF9509_RS05395 or HMPREF9509_RS11235 or WP_002388046.1

2. (N-Acetylneuraminyl)-D-galactosyl-D-glucosylceramide hydrolase
   beta-D-Galactosyl-1,4-beta-D-glucosylceramide + N-acetylneuraminate <=> alpha-N-acetylneuraminosyl-(2->3)-beta-D-galactosyl-(1->4)-beta-D-glucosylceramide(1-) + Water  (cytosol)
   Genes: HMPREF9509_RS11210 or HMPREF9509_RS14670 or HMPREF9509_RS05395 or HMPREF9509_RS11235 or WP_002388046.1

3. beta-D-Galactosyl-1,4-beta-D-glucosylceramide galactohydrolase
   beta-D-Galactosyl-1,4-beta-D-glucosylceramide + Water <=> D-Galactose + D-glucosyl-N-acylsphingosine  (cytosol)
   Genes: WP_002360118.1 or WP_002297670.1 or HMPREF9509_RS13720

4. beta-D-Galactosyl-1,4-beta-D-glucosylceramide galactohydrolase
   beta-D-Galactosyl-1,4-beta-D-glucosylceramide + Water <=> beta D-Galactose + D-glucosyl-N-acylsphingosine  (cytosol)
   Genes: HMPREF9509_RS13720 or WP_002360118.1 or WP_002297670.1

5. Sphingomyelin Phosphodiesterase, EC 3.1.4.12
   Water + sphingomyelin betaine => choline phosphate(1-) + N-acylsphingosine + proton  (cytosol)
   Genes: HMPREF9509_RS09315 or WP_002406273.1 or HMPREF9509_RS19715

6. Sialidase, Cytosol (Neu2)
   N-acetylneuraminosyl-D-galactosyl-N-acetyl-D-galactosaminyl-(N-acetylneuraminosyl)-D-galactosyl-D-glucosylceramide dianion + Water => N-acetylneuraminate + ganglioside GM1  (cytosol)
   Genes: WP_002388046.1 or HMPREF9509_RS11235 or HMPREF9509_RS14670 or HMPREF9509_RS05395 or HMPREF9509_RS11210